A KEGG organism pathway
Organism: Klebsiella pneumoniae JM45 (Prokaryotes > Bacteria > Enterobacteria > Klebsiella)
Derived from the reference map by orthology, which does not show that the pathway is active here.

[Reaction sequence 1]
(1) Pyruvate + Thiamin diphosphate => 2-(alpha-Hydroxyethyl)thiamine diphosphate. Pyruvate + Thiamin diphosphate <=> 2-(alpha-Hydroxyethyl)thiamine diphosphate + CO2 (R00014, EC 1.2.4.1). Catalysed by pyruvate dehydrogenase E1 component: N559_4309.
(2) 2-(alpha-Hydroxyethyl)thiamine diphosphate + Enzyme N6-(lipoyl)lysine <=> [Dihydrolipoyllysine-residue acetyltransferase] S-acetyldihydrolipoyllysine + Thiamin diphosphate (R03270, EC 1.2.4.1). Catalysed by pyruvate dehydrogenase E1 component: N559_4309.
(3) [Dihydrolipoyllysine-residue acetyltransferase] S-acetyldihydrolipoyllysine => Acetyl-CoA + Enzyme N6-(dihydrolipoyl)lysine. Acetyl-CoA + Enzyme N6-(dihydrolipoyl)lysine <=> CoA + [Dihydrolipoyllysine-residue acetyltransferase] S-acetyldihydrolipoyllysine (R02569, EC 2.3.1.12). Catalysed by pyruvate dehydrogenase E2 component (dihydrolipoyllysine-residue acetyltransferase): N559_4151, N559_4308.
  Alternative to steps 1-3: Pyruvate => Acetyl-CoA. Pyruvate + CoA + NAD+ <=> Acetyl-CoA + CO2 + NADH + H+ (R00209, EC 1.2.1.104). Catalysed by pyruvate dehydrogenase E1 component: N559_4309; dihydrolipoyl dehydrogenase: N559_4152, N559_4307; pyruvate dehydrogenase E2 component (dihydrolipoyllysine-residue acetyltransferase): N559_4151, N559_4308. Alternatively: 2 Reduced ferredoxin + Acetyl-CoA + CO2 + 2 H+ <=> 2 Oxidized ferredoxin + Pyruvate + CoA (R01196, EC 1.2.7.1). Catalysed by pyruvate-ferredoxin/flavodoxin oxidoreductase: N559_2877. Alternatively: Pyruvate + CoA + Oxidized flavodoxin <=> Acetyl-CoA + CO2 + Reduced flavodoxin (R10866, EC 1.2.8.1). Catalysed by pyruvate-ferredoxin/flavodoxin oxidoreductase: N559_2877.
(4) Enzyme N6-(dihydrolipoyl)lysine <=> Enzyme N6-(lipoyl)lysine. Enzyme N6-(dihydrolipoyl)lysine + NAD+ <=> Enzyme N6-(lipoyl)lysine + NADH + H+ (R07618, EC 1.8.1.4). Catalysed by dihydrolipoyl dehydrogenase: N559_4152, N559_4307.

[Reaction sequence 2]
(1) Octanoyl-[acp] => [Lipoyl-carrier protein E2]-N6-octanoyl-L-lysine. Octanoyl-[acp] + Lipoyl-carrier protein E2 <=> [Lipoyl-carrier protein E2]-N6-octanoyl-L-lysine + Acyl-carrier protein (R12427, EC 2.3.1.181). Catalysed by lipoyl(octanoyl) transferase: N559_3660.
(2) [Lipoyl-carrier protein E2]-N6-octanoyl-L-lysine => Enzyme N6-(dihydrolipoyl)lysine. [Lipoyl-carrier protein E2]-N6-octanoyl-L-lysine + [Fe-S] cluster scaffold protein carrying a [4Fe-4S]2+ cluster + 2 S-Adenosyl-L-methionine + 2 Reduced [2Fe-2S] ferredoxin + 8 H+ <=> Enzyme N6-(dihydrolipoyl)lysine + [Fe-S] cluster scaffold protein + 2 Hydrogen sulfide + 4 Fe2+ + 2 L-Methionine + 2 5'-Deoxyadenosine + 2 Oxidized [2Fe-2S] ferredoxin (R12423, EC 2.8.1.8). Catalysed by lipoyl synthase: N559_3662.
(3) From the substrate of step 1: Octanoyl-[acp] => [Glycine cleavage system H]-N6-octanoyl-L-lysine. Octanoyl-[acp] + Glycine cleavage system H <=> [Glycine cleavage system H]-N6-octanoyl-L-lysine + Acyl-carrier protein (R12428, EC 2.3.1.181). Catalysed by lipoyl(octanoyl) transferase: N559_3660.
(4) [Glycine cleavage system H]-N6-octanoyl-L-lysine => Dihydrolipoylprotein. [Glycine cleavage system H]-N6-octanoyl-L-lysine + [Fe-S] cluster scaffold protein carrying a [4Fe-4S]2+ cluster + 2 S-Adenosyl-L-methionine + 2 Reduced [2Fe-2S] ferredoxin + 8 H+ <=> Dihydrolipoylprotein + [Fe-S] cluster scaffold protein + 2 Hydrogen sulfide + 4 Fe2+ + 2 L-Methionine + 2 5'-Deoxyadenosine + 2 Oxidized [2Fe-2S] ferredoxin (R12424, EC 2.8.1.8). Catalysed by lipoyl synthase: N559_3662.

[Reaction sequence 3]
(1) Glycine + Lipoylprotein <=> [Protein]-S8-aminomethyldihydrolipoyllysine + CO2 (R03425, EC 1.4.4.2). Catalysed by glycine cleavage system P protein (glycine dehydrogenase): N559_0899.
(2) [Protein]-S8-aminomethyldihydrolipoyllysine + Tetrahydrofolate <=> Dihydrolipoylprotein + 5,10-Methylenetetrahydrofolate + Ammonia (R04125, EC 2.1.2.10). Catalysed by glycine cleavage system T protein (aminomethyltransferase): N559_0897.
(3) Dihydrolipoylprotein <=> Lipoylprotein. Dihydrolipoylprotein + NAD+ <=> Lipoylprotein + NADH + H+ (R03815, EC 1.8.1.4). Catalysed by dihydrolipoyl dehydrogenase: N559_4152, N559_4307.
(4) From the substrate of step 2: Glycine + Tetrahydrofolate => Ammonia + 5,10-Methylenetetrahydrofolate. Glycine + Tetrahydrofolate + NAD+ <=> 5,10-Methylenetetrahydrofolate + Ammonia + CO2 + NADH + H+ (R01221, EC 1.4.1.27). Catalysed by glycine cleavage system P protein (glycine dehydrogenase): N559_0899; dihydrolipoyl dehydrogenase: N559_4152, N559_4307; glycine cleavage system T protein (aminomethyltransferase): N559_0897; glycine cleavage system H protein: N559_0898.

[Further reactions]
  2-Oxoglutarate + Thiamin diphosphate => 3-Carboxy-1-hydroxypropyl-ThPP. 2-Oxoglutarate + Thiamin diphosphate <=> 3-Carboxy-1-hydroxypropyl-ThPP + CO2 (R00621, EC 1.2.4.2). Catalysed by 2-oxoglutarate dehydrogenase E1 component: N559_3592.
  3-Carboxy-1-hydroxypropyl-ThPP + Enzyme N6-(lipoyl)lysine <=> [Dihydrolipoyllysine-residue succinyltransferase] S-succinyldihydrolipoyllysine + Thiamin diphosphate (R03316, EC 1.2.4.2). Catalysed by 2-oxoglutarate dehydrogenase E1 component: N559_3592.
  [Dihydrolipoyllysine-residue succinyltransferase] S-glutaryldihydrolipoyllysine => Enzyme N6-(dihydrolipoyl)lysine + Glutaryl-CoA. Glutaryl-CoA + Enzyme N6-(dihydrolipoyl)lysine <=> CoA + [Dihydrolipoyllysine-residue succinyltransferase] S-glutaryldihydrolipoyllysine (R02571, EC 2.3.1.61). Catalysed by 2-oxoglutarate dehydrogenase E2 component (dihydrolipoamide succinyltransferase): N559_3591.
  [Dihydrolipoyllysine-residue succinyltransferase] S-succinyldihydrolipoyllysine => Succinyl-CoA + Enzyme N6-(dihydrolipoyl)lysine. Succinyl-CoA + Enzyme N6-(dihydrolipoyl)lysine <=> CoA + [Dihydrolipoyllysine-residue succinyltransferase] S-succinyldihydrolipoyllysine (R02570, EC 2.3.1.61). Catalysed by 2-oxoglutarate dehydrogenase E2 component (dihydrolipoamide succinyltransferase): N559_3591.
  (R)-Lipoate => Lipoyl-AMP. ATP + (R)-Lipoate <=> Diphosphate + Lipoyl-AMP (R07770, EC 6.3.1.20). Catalysed by lipoate---protein ligase: N559_4449.
  Octanoic acid => [Lipoyl-carrier protein E2]-N6-octanoyl-L-lysine. ATP + Octanoic acid + Lipoyl-carrier protein E2 <=> [Lipoyl-carrier protein E2]-N6-octanoyl-L-lysine + AMP + Diphosphate (R12429, EC 6.3.1.20). Catalysed by lipoate---protein ligase: N559_4449.
  (R)-Lipoate => Lipoylprotein. ATP + (R)-Lipoate + Glycine cleavage system H <=> Lipoylprotein + AMP + Diphosphate (R12433, EC 6.3.1.20). Catalysed by lipoate---protein ligase: N559_4449.
  Dihydrolipoate => Dihydrolipoyl-AMP. ATP + Dihydrolipoate <=> Dihydrolipoyl-AMP + Diphosphate (R12434). Catalysed by lipoate---protein ligase: N559_4449.
  (R)-Lipoate => Enzyme N6-(lipoyl)lysine. ATP + (R)-Lipoate + Lipoyl-carrier protein E2 <=> Enzyme N6-(lipoyl)lysine + AMP + Diphosphate (R12449, EC 6.3.1.20). Catalysed by lipoate---protein ligase: N559_4449.

The pathway described above: Lipoic acid metabolism - Klebsiella pneumoniae JM45
KEGG pathway kpj00785
Class: Metabolism > Metabolism of cofactors and vitamins

[Modules complete in this genome]
  Glycine cleavage system (M00621)
  Pyruvate oxidation, pyruvate => acetyl-CoA (M00307)
  Lipoic acid biosynthesis, plants and bacteria, octanoyl-ACP => dihydrolipoyl-E2/H (M00881)
